UMP biosynthesis III in [Clostridium] innocuum
Subsystem of Clostridium_innocuum_HFG2 (aitorres2/Analysis-of-Metabolic-Interactions-in-a-Synthetic-Consortium-Including-Butyrogenic-Gut-Microbes), a genome-scale metabolic model of [Clostridium] innocuum. It holds 9 reactions and 11 genes.

1. L-Glutamine amidohydrolase, EC 6.3.5.5, 2.7.2.9
   H2O + L-Glutamine -> NH3 + L-Glutamate  (cytosol)
   Genes: ((contig_5_85193_81993 or contig_5_92579_89373) and (contig_5_86265_85210 or contig_5_93654_92584) and contig_58_94568_96121) or contig_11_145840_144155
   KEGG R00256; MetaNetX MNXR100030

2. hydrogen-carbonate:L-glutamine amido-ligase (ADP-forming, carbamate-phosphorylating), EC 6.3.5.5, 2.7.2.9
   H2O + 2 ATP + L-Glutamine + H2CO3 -> Phosphate + 2 H+ + 2 ADP + L-Glutamate + Carbamoylphosphate  (cytosol)
   Genes: (contig_5_85193_81993 or contig_5_92579_89373) and (contig_5_86265_85210 or contig_5_93654_92584)
   KEGG R00575; MetaNetX MNXR96485

3. Carbamoyl-phosphate:L-aspartate carbamoyltransferase, EC 2.1.3.2
   L-Aspartate + Carbamoylphosphate <-> Phosphate + H+ + N-Carbamoyl-L-aspartate  (cytosol)
   Genes: contig_5_95859_95005
   KEGG R01397; MetaNetX MNXR96080

4. (S)-Dihydroorotate amidohydrolase, EC 3.5.2.3
   H2O + S-Dihydroorotate <-> H+ + N-Carbamoyl-L-aspartate  (cytosol)
   Genes: contig_5_94943_93663
   KEGG R01993; MetaNetX MNXR97428

5. (S)-dihydroorotate:NAD+ oxidoreductase, EC 1.3.1.14
   NAD + S-Dihydroorotate -> H+ + NADH + Orotate  (cytosol)
   Genes: contig_5_88610_87714
   KEGG R01869; MetaNetX MNXR97424

6. Orotidine-5'-phosphate:diphosphate phospho-alpha-D-ribosyl-transferase, EC 2.4.2.10
   PRPP + Orotate -> PPi + H+ + Orotidylic acid  (cytosol)
   Genes: contig_5_87000_86371
   KEGG R01870; MetaNetX MNXR102231

7. orotidine-5'-phosphate carboxy-lyase (UMP-forming), EC 4.1.1.23
   H+ + Orotidylic acid -> CO2 + UMP  (cytosol)
   Genes: contig_5_87696_87016
   KEGG R00965; MetaNetX MNXR102190

8. rxn07456, EC 6.3.5.5, 2.7.2.9
   NH3 + 2 ATP + H2CO3 -> Phosphate + 2 H+ + 2 ADP + Carbamoylphosphate  (cytosol)
   Genes: (contig_5_85193_81993 or contig_5_92579_89373) and (contig_5_86265_85210 or contig_5_93654_92584)
   KEGG R07641; MetaNetX MNXR96486

9. 5-fluorouridine monophosphate:diphosphate phospho-alpha-D-ribosyl-transferase, EC 2.4.2.10
   PRPP + 5-FU -> PPi + 5-Fluorouridine monophosphate  (cytosol)
   Genes: contig_5_87000_86371
   KEGG R08231; MetaNetX MNXR95071